Cardiolipin Biosynthesis CL(18:4(6Z,9Z,12Z,15Z)/20:2(11Z,14Z)/20:5(5Z,8Z,11Z,14Z,17Z)/20:4(5Z,8Z,11Z,14Z)) (SMP0329536)

Organism: Mus musculus
Category: Metabolite Pathway / Metabolic

Description:
Cardiolipin (CL) is an important component of the inner mitochondrial membrane where it constitutes about 20% of the total lipid composition. It is essential for the optimal function of numerous enzymes that are involved in mitochondrial energy metabolism (Wikipedia). Cardiolipin biosynthesis occurs mainly in the mitochondria, but there also exists an alternative synthesis route for CDP-diacylglycerol that takes place in the endoplasmic reticulum. This second route may supplement this pathway. All membrane-localized enzymes are coloured dark green in the image. First, dihydroxyacetone phosphate (or glycerone phosphate) from glycolysis is used by the cytosolic enzyme glycerol-3-phosphate dehydrogenase [NAD(+)] to synthesize sn-glycerol 3-phosphate. Second, the mitochondrial outer membrane enzyme glycerol-3-phosphate acyltransferase esterifies an acyl-group to the sn-1 position of sn-glycerol 3-phosphate to form 1-acyl-sn-glycerol 3-phosphate (lysophosphatidic acid or LPA). Third, the enzyme 1-acyl-sn-glycerol-3-phosphate acyltransferase converts LPA into phosphatidic acid (PA or 1,2-diacyl-sn-glycerol 3-phosphate) by esterifying an acyl-group to the sn-2 position of the glycerol backbone. PA is then transferred to the inner mitochondrial membrane to continue cardiolipin synthesis. Fourth, magnesium-dependent phosphatidate cytidylyltransferase catalyzes the conversion of PA into CDP-diacylglycerol. Fifth, CDP-diacylglycerol--glycerol-3-phosphate 3-phosphatidyltransferase synthesizes phosphatidylglycerophosphate (PGP). Sixth, phosphatidylglycerophosphatase and protein-tyrosine phosphatase dephosphorylates PGP to form phosphatidylglycerol (PG). Last, cardiolipin synthase catalyzes the synthesis of cardiolipin by transferring a phosphatidyl group from a second CDP-diacylglycerol to PG. It requires a divalent metal cation cofactor.

References:
PMID 3027100, PMID 3755721, PMID 3015943, PMID 1721057, PMID 16682971, PMID 16141072